One subsystem of 1260.177 (emmamglass/PATHGENN), a genome-scale metabolic model of Finegoldia magna: 7 reactions and 10 genes.
The model file names no subsystems; reactions are grouped by the subsystem or pathway that their identifiers have in BiGG, VMH, KEGG or MetaCyc, so a group may be only a fragment of its pathway.
The model names genes by KEGG entries, such as mka:MK1489. These are probably homologs, not this organism's own genes.

1. (2S)-Lactyl-2-Diphospho-5'-Guanosine:7,8-Didemethyl-8-Hydroxy-5-Deazariboflavin Lactylphosphotransferase, EC 2.7.8.28
   7,8-didemethyl-8-hydroxy-5-deazariboflavin + lactyl-(2)-diphospho-(5')-guanosine => 10-[(2S,3S,4R)-5-{[(1S)-1-carboxylatoethyl phosphonato]oxy}-2,3,4-trihydroxypentyl]-8-hydroxy- 2,4-dioxo-2H,3H,4H,10H-pyrimido[4,5-b]quinolin-3-ide + H+ + GMP  (cytosol)
   Genes: mka:MK1489

2. Fructose-Bisphosphate Aldolase, Putative, EC 4.1.2.13
   Glycerone-phosphate + Glyceraldehyde3-phosphate <=> D-fructose-1,6-bisphosphate  (cytosol)
   Genes: fma:FMG_1283

3. Phosphofructokinase, EC 2.7.1.11
   ATP + D-fructose-6-phosphate <=> D-fructose-1,6-bisphosphate + ADP + H+  (cytosol)
   Genes: fma:FMG_0486 or fma:FMG_1002

4. Fructose-1,6-Bisphosphatase, Putative / D-Fructose-1,6-Bisphosphate 1-Phosphohydrolase, Putative / Fbpase, Putative, EC 3.1.3.11
   H2O + D-fructose-1,6-bisphosphate <=> Phosphate + D-fructose-6-phosphate  (cytosol)
   Genes: fma:FMG_0509

5. 5,10-methylenetetrahydromethanopterin:glycine hydroxymethyltransferase, EC 2.1.2.-, 2.1.2.1
   H4MPT + L-Serine <=> 5,10-Methylenetetrahydromethanopterin + H2O + Glycine  (cytosol)
   Genes: fma:FMG_0855

6. rxn07849, EC 1.2.99.5
   Formylmethanofuran + H2O <=> Methanofuran + Formate  (cytosol)
   Genes: dba:Dbac_1566

7. Formate dehydrogenase (NADP+), EC 1.17.1.10, 1.2.1.43
   NADP + Formate => NADPH + CO2  (cytosol)
   Genes: daf:Desaf_1699 or sgy:Sgly_2685 or cad:Curi_c16640

Genes: fma:FMG_0486, fma:FMG_1002, mka:MK1489, daf:Desaf_1699, sgy:Sgly_2685, cad:Curi_c16640, fma:FMG_1283, fma:FMG_0509, fma:FMG_0855, dba:Dbac_1566

Subsystem: Methane metabolism